Arginine and proline metabolism in an organism or community that the file does not name
Subsystem of TBepi2754 (celawson87/reverseEcology), a genome-scale metabolic model of an organism or community that the file does not name. It holds 13 reactions and 15 genes.
The model file names no subsystems; reactions are grouped by the subsystem or pathway that their identifiers have in BiGG, VMH, KEGG or MetaCyc, so a group may be only a fragment of its pathway.

1. L-Proline:NAD+ 5-oxidoreductase, EC 1.5.1.2
   NAD + L-Proline <=> 1-Pyrroline-5-carboxylate + H+ + NADH  (cytosol)
   Genes: TBepi2754_CDS_2051

2. Proline dehydrogenase, EC 1.5.99.8
   FAD + L-Proline <=> 1-Pyrroline-5-carboxylate + FADH2  (cytosol)
   Genes: TBepi2754_CDS_1566

3. L-Proline:NADP+ 5-oxidoreductase, EC 1.5.1.2
   L-Proline + NADP <=> 1-Pyrroline-5-carboxylate + NADPH + H+  (cytosol)
   Genes: TBepi2754_CDS_2051

4. N2-Acetyl-L-ornithine:2-oxoglutarate aminotransferase, EC 2.6.1.11
   2-Oxoglutarate + N-Acetylornithine <=> 2-Acetamido-5-oxopentanoate + L-Glutamate  (cytosol)
   Genes: TBepi2754_CDS_1913

5. ATP:L-glutamate 5-phosphotransferase, EC 2.7.2.11
   H+ + L-Glutamate + ATP <=> ADP + L-Glutamyl 5-phosphate  (cytosol)
   Genes: TBepi2754_CDS_1416

6. L-Glutamate 5-semialdehyde:NAD+ oxidoreductase, EC 1.2.1.88, 1.5.1.12
   NAD + H2O + L-Glutamate5-semialdehyde => L-Glutamate + NADH + 2 H+  (cytosol)
   Genes: TBepi2754_CDS_1566

7. 4-Aminobutyraldehyde:NAD+ oxidoreductase, EC 1.2.1.3
   4-Aminobutanal + H2O + NADP => GABA + NADPH + 2 H+  (cytosol)
   Genes: TBepi2754_CDS_1951 or TBepi2754_CDS_1900 or TBepi2754_CDS_1952 or TBepi2754_CDS_2226

8. 4-aminobutanal:NAD+ 1-oxidoreductase, EC 1.2.1.-, 1.2.1.19, 1.2.1.3
   4-Aminobutanal + NAD + H2O => GABA + NADH + 2 H+  (cytosol)
   Genes: TBepi2754_CDS_2379 or (TBepi2754_CDS_1951 or TBepi2754_CDS_1900 or TBepi2754_CDS_1952 or TBepi2754_CDS_2226)

9. Carbamoyl-phosphate:L-ornithine carbamoyltransferase, EC 2.1.3.3
   Ornithine + Carbamoylphosphate => 2 H+ + Phosphate + Citrulline  (cytosol)
   Genes: TBepi2754_CDS_2158

10. ATP:N-acetyl-L-glutamate 5-phosphotransferase, EC 2.7.2.8
   N-Acetyl-L-glutamate + H+ + ATP <=> ADP + n-acetylglutamyl-phosphate  (cytosol)
   Genes: TBepi2754_CDS_1914

11. N-Acetyl-L-glutamate-5-semialdehyde:NADP+ 5-oxidoreductase, EC 1.2.1.38
   NADPH + n-acetylglutamyl-phosphate => Phosphate + NADP + 2-Acetamido-5-oxopentanoate  (cytosol)
   Genes: TBepi2754_CDS_1915

12. trans-4-Hydroxy-L-proline:NAD+ oxidoreductase, EC 1.5.-.-
   trans-4-Hydroxy-L-proline + FAD <=> 3-Hydroxy-L-1-pyrroline-5-carboxylate + FADH2  (cytosol)
   Genes: TBepi2754_CDS_1566

13. Agmatine amidinohydrolase, EC 3.5.3.11
   Agmatine + H2O => Putrescine + Urea  (cytosol)
   Genes: TBepi2754_CDS_2603 or TBepi2754_CDS_1995 or TBepi2754_CDS_842

Genes: TBepi2754_CDS_2051, TBepi2754_CDS_1913, TBepi2754_CDS_1566, TBepi2754_CDS_1416, TBepi2754_CDS_1951, TBepi2754_CDS_1900, TBepi2754_CDS_1952, TBepi2754_CDS_2226, TBepi2754_CDS_1915, TBepi2754_CDS_2379, TBepi2754_CDS_2158, TBepi2754_CDS_1914, TBepi2754_CDS_2603, TBepi2754_CDS_1995, TBepi2754_CDS_842